One subsystem of KBase model GCF_000175095.2, a genome-scale metabolic model of Nitrosomonas sp. AL212: 5 reactions and 5 genes.
The model file names no subsystems; reactions are grouped by the subsystem or pathway that their identifiers have in BiGG, VMH, KEGG or MetaCyc, so a group may be only a fragment of its pathway.

1. 6-Phospho-D-glucono-1,5-lactone lactonohydrolase, EC 3.1.1.31
   H2O + 6-phospho-D-glucono-1-5-lactone → H+ + 6-Phospho-D-gluconate  (cytosol)
   Genes: NAL212_RS02810
   KEGG R02035

2. Sedoheptulose-7-phosphate:D-glyceraldehyde-3-phosphate glycolaldehyde transferase, EC 2.2.1.1
   Glyceraldehyde3-phosphate + Sedoheptulose7-phosphate ⇌ ribose-5-phosphate + D-Xylulose5-phosphate  (cytosol)
   Genes: NAL212_RS00125
   KEGG R01641

3. D-ribose-5-phosphate aldose-ketose-isomerase, EC 5.3.1.6
   ribose-5-phosphate ⇌ D-Ribulose5-phosphate  (cytosol)
   Genes: NAL212_RS00100
   KEGG R01056

4. D-Ribulose-5-phosphate 3-epimerase, EC 5.1.3.1
   D-Ribulose5-phosphate ⇌ D-Xylulose5-phosphate  (cytosol)
   Genes: NAL212_RS01895
   KEGG R01529

5. ATP:D-ribose-5-phosphate diphosphotransferase, EC 2.7.6.1
   ATP + ribose-5-phosphate ⇌ AMP + H+ + PRPP  (cytosol)
   Genes: NAL212_RS14570
   KEGG R01049

Subsystem: Pentose phosphate pathway